Pathway: Pyruvate metabolism - Escherichia coli O83:H1 NRG 857C (AIEC)
KEGG pathway eln00620
Organism: Escherichia coli O83:H1 NRG 857C (AIEC) (Prokaryotes > Bacteria > Enterobacteria > Escherichia)
Derived from the reference map by orthology, which does not show that the pathway is active here.
Class: Metabolism > Carbohydrate metabolism

## Pyruvate oxidation, pyruvate => acetyl-CoA (module M00307, complete in this genome)
Step 1: Pyruvate + Thiamin diphosphate => 2-(alpha-Hydroxyethyl)thiamine diphosphate. Pyruvate + Thiamin diphosphate <=> 2-(alpha-Hydroxyethyl)thiamine diphosphate + CO2 (R00014, EC 1.2.4.1). Catalysed by pyruvate dehydrogenase E1 component: aceE (NRG857_00595).
Step 2: 2-(alpha-Hydroxyethyl)thiamine diphosphate + Enzyme N6-(lipoyl)lysine <=> [Dihydrolipoyllysine-residue acetyltransferase] S-acetyldihydrolipoyllysine + Thiamin diphosphate (R03270, EC 1.2.4.1). Catalysed by pyruvate dehydrogenase E1 component: aceE.
Step 3: [Dihydrolipoyllysine-residue acetyltransferase] S-acetyldihydrolipoyllysine <=> Acetyl-CoA + Enzyme N6-(dihydrolipoyl)lysine. Acetyl-CoA + Enzyme N6-(dihydrolipoyl)lysine <=> CoA + [Dihydrolipoyllysine-residue acetyltransferase] S-acetyldihydrolipoyllysine (R02569, EC 2.3.1.12). Catalysed by pyruvate dehydrogenase E2 component (dihydrolipoyllysine-residue acetyltransferase): aceF (NRG857_00600).
Alternative to steps 1-3: Pyruvate => Acetyl-CoA. Pyruvate + CoA + NAD+ <=> Acetyl-CoA + CO2 + NADH + H+ (R00209, EC 1.2.1.104). Catalysed by pyruvate dehydrogenase E1 component: aceE; dihydrolipoyl dehydrogenase: NRG857_00605, NRG857_20265; pyruvate dehydrogenase E2 component (dihydrolipoyllysine-residue acetyltransferase): aceF. Alternatively: 2 Reduced ferredoxin + Acetyl-CoA + CO2 + 2 H+ <=> 2 Oxidized ferredoxin + Pyruvate + CoA (R01196, EC 1.2.7.1). Catalysed by pyruvate-ferredoxin/flavodoxin oxidoreductase: NRG857_06920. Alternatively: Pyruvate + CoA + Oxidized flavodoxin <=> Acetyl-CoA + CO2 + Reduced flavodoxin (R10866, EC 1.2.8.1). Catalysed by pyruvate-ferredoxin/flavodoxin oxidoreductase: NRG857_06920.
Step 4: Enzyme N6-(dihydrolipoyl)lysine <=> Enzyme N6-(lipoyl)lysine. Enzyme N6-(dihydrolipoyl)lysine + NAD+ <=> Enzyme N6-(lipoyl)lysine + NADH + H+ (R07618, EC 1.8.1.4). Catalysed by dihydrolipoyl dehydrogenase: NRG857_00605, NRG857_20265.

## Phosphate acetyltransferase-acetate kinase pathway, acetyl-CoA => acetate (module M00579, complete in this genome)
Step 1: Acetyl-CoA <=> Acetyl phosphate. Acetyl-CoA + Orthophosphate <=> CoA + Acetyl phosphate (R00230, EC 2.3.1.8). Catalysed by phosphotransacetylase: eutD (NRG857_12265); phosphate acetyltransferase: NRG857_11635.
Step 2: Acetyl phosphate <=> Acetate. ATP + Acetate <=> ADP + Acetyl phosphate (R00315, EC 2.7.2.1). Catalysed by acetate kinase: NRG857_11630.

## CAM (Crassulacean acid metabolism), dark (module M00168, complete in this genome)
Step 1: Phosphoenolpyruvate + CO2 => Oxaloacetate. Orthophosphate + Oxaloacetate <=> H2O + Phosphoenolpyruvate + CO2 (R00345, EC 4.1.1.31). Catalysed by phosphoenolpyruvate carboxylase: NRG857_19765.
Step 2: Oxaloacetate <=> (S)-Malate. (S)-Malate + NAD+ <=> Oxaloacetate + NADH + H+ (R00342, EC 1.1.1.37). Catalysed by malate dehydrogenase: NRG857_16015.

## Further reactions
(S)-Malate <=> Pyruvate + CO2. (S)-Malate + NADP+ <=> Pyruvate + CO2 + NADPH + H+ (R00216, EC 1.1.1.40). Catalysed by malate dehydrogenase (oxaloacetate-decarboxylating)(NADP+): NRG857_12290.
Pyruvate <=> Phosphoenolpyruvate. ATP + Pyruvate + H2O <=> AMP + Phosphoenolpyruvate + Orthophosphate (R00199, EC 2.7.9.2). Catalysed by pyruvate, water dikinase: NRG857_08530.
Phosphoenolpyruvate => Pyruvate. ATP + Pyruvate <=> ADP + Phosphoenolpyruvate (R00200, EC 2.7.1.40). Catalysed by pyruvate kinase: NRG857_08395, NRG857_09295.
Acetyl phosphate => Acetate. Acetyl phosphate + H2O <=> Acetate + Orthophosphate (R00317, EC 3.6.1.7). Catalysed by acylphosphatase: NRG857_04405.
Acetyl-CoA + Formate <=> Pyruvate. Acetyl-CoA + Formate <=> CoA + Pyruvate (R00212, EC 2.3.1.54). Catalysed by formate C-acetyltransferase: NRG857_04110, NRG857_15485.
Acetate <=> Acetyl adenylate. ATP + Acetate <=> Diphosphate + Acetyl adenylate (R00316, EC 6.2.1.1). Catalysed by acetyl-CoA synthetase: NRG857_20380.
Acetyl adenylate <=> Acetyl-CoA. Acetyl adenylate + CoA <=> AMP + Acetyl-CoA (R00236, EC 6.2.1.1). Catalysed by acetyl-CoA synthetase: NRG857_20380.
Acetyl-CoA => Acetoacetyl-CoA. 2 Acetyl-CoA <=> CoA + Acetoacetyl-CoA (R00238, EC 2.3.1.9). Catalysed by acetyl-CoA C-acetyltransferase: NRG857_11285, NRG857_14050.
Acetyl-CoA => (S)-Malate. (S)-Malate + CoA <=> Acetyl-CoA + H2O + Glyoxylate (R00472, EC 2.3.3.9). Catalysed by malate synthase: NRG857_14730, NRG857_20010.
(S)-Malate <=> Pyruvate. (S)-Malate + NAD+ <=> Pyruvate + CO2 + NADH + H+ (R00214, EC 1.1.1.38). Catalysed by malate dehydrogenase (oxaloacetate-decarboxylating): NRG857_07335.
Pyruvate => Acetate. Pyruvate + Ubiquinone + H2O <=> Acetate + Ubiquinol + CO2 (R03145, EC 1.2.5.1). Catalysed by pyruvate dehydrogenase (quinone): NRG857_03935.
Acetyl-CoA => Malonyl-CoA. ATP + Acetyl-CoA + HCO3- <=> ADP + Orthophosphate + Malonyl-CoA (R00742, EC 6.4.1.2). Catalysed by acetyl-CoA carboxylase, biotin carboxylase subunit: NRG857_16115; acetyl-CoA carboxylase carboxyl transferase subunit alpha: NRG857_00945; acetyl-CoA carboxylase carboxyl transferase subunit beta: NRG857_11730; acetyl-CoA carboxylase biotin carboxyl carrier protein: NRG857_16110.
Acetyl-CoA <=> Acetate. Acetyl-CoA + Propanoate <=> Acetate + Propanoyl-CoA (R00928, EC 2.8.3.1). Catalysed by propionate CoA-transferase: NRG857_21390.
Acetyl-CoA => alpha-Isopropylmalate. alpha-Isopropylmalate + CoA <=> Acetyl-CoA + 3-Methyl-2-oxobutanoic acid + H2O (R01213, EC 2.3.3.13). Catalysed by 2-isopropylmalate synthase: NRG857_00390.
Pyruvate <=> (R)-Lactate. (R)-Lactate + Quinone <=> Pyruvate + Hydroquinone (R11591, EC 1.1.5.12). Catalysed by D-lactate dehydrogenase (quinone): NRG857_10825.
(R)-Lactate <=> Pyruvate. (R)-Lactate + NAD+ <=> Pyruvate + NADH + H+ (R00704, EC 1.1.1.28). Catalysed by D-lactate dehydrogenase (quinone): NRG857_10825; D-lactate dehydrogenase: NRG857_06940.
Oxaloacetate <=> Phosphoenolpyruvate. ATP + Oxaloacetate <=> ADP + Phosphoenolpyruvate + CO2 (R00341, EC 4.1.1.49). Catalysed by phosphoenolpyruvate carboxykinase (ATP): NRG857_16845.
Phosphoenolpyruvate => Pyruvate. Nucleoside triphosphate + Pyruvate <=> NDP + Phosphoenolpyruvate (R02320, EC 2.7.1.40). Catalysed by pyruvate kinase: NRG857_08395, NRG857_09295.
(S)-Malate <=> Fumarate. (S)-Malate <=> Fumarate + H2O (R01082, EC 4.2.1.2). Catalysed by fumarate hydratase D: NRG857_08390; fumarate hydratase, class I: NRG857_08075, NRG857_20675; fumarate hydratase, class II: fumC (NRG857_08070); fumarate hydratase E: NRG857_14385.
Fumarate => Succinate. Quinone + Succinate <=> Hydroquinone + Fumarate (R02164, EC 1.3.5.1). Catalysed by succinate dehydrogenase flavoprotein subunit: NRG857_21140; succinate dehydrogenase iron-sulfur subunit: NRG857_21135; succinate dehydrogenase subunit C: NRG857_21130; succinate dehydrogenase subunit D: NRG857_21125.
(S)-Malate <=> Oxaloacetate. (S)-Malate + FAD <=> Oxaloacetate + FADH2 (R01257, EC 1.1.5.4). Catalysed by malate dehydrogenase (quinone): NRG857_11215.
(S)-Lactate => Pyruvate. (S)-Lactate + 2 Ferricytochrome c <=> Pyruvate + 2 Ferrocytochrome c + 2 H+ (R00196, EC 1.1.2.3). Catalysed by L-lactate dehydrogenase (cytochrome): lldD (NRG857_17935).
(S)-Lactate <=> Pyruvate. (S)-Lactate + NAD+ <=> Pyruvate + NADH + H+ (R00703, EC 1.1.1.27). Catalysed by L-lactate dehydrogenase: NRG857_20285.
Ethanol <=> Acetaldehyde. Ethanol + NADP+ <=> Acetaldehyde + NADPH + H+ (R00746, EC 1.1.1.2). Catalysed by alcohol/geraniol dehydrogenase (NADP+): NRG857_21710; alcohol dehydrogenase (NADP+): NRG857_01595.
Acetaldehyde <=> Acetyl-CoA. Acetaldehyde + CoA + NAD+ <=> Acetyl-CoA + NADH + H+ (R00228, EC 1.2.1.10). Catalysed by aldehyde dehydrogenase: NRG857_12250; acetaldehyde dehydrogenase / alcohol dehydrogenase: NRG857_06370.
Acetaldehyde <=> Acetate. Acetaldehyde + NADP+ + H2O <=> Acetate + NADPH + H+ (R00711, EC 1.2.1.-). Catalysed by aldehyde dehydrogenase: NRG857_17850.
Ethanol <=> Acetaldehyde. Ethanol + NAD+ <=> Acetaldehyde + NADH + H+ (R00754, EC 1.1.1.1). Catalysed by S-(hydroxymethyl)glutathione dehydrogenase / alcohol dehydrogenase: NRG857_01685; alcohol dehydrogenase: NRG857_12240; acetaldehyde dehydrogenase / alcohol dehydrogenase: NRG857_06370; alcohol dehydrogenase, propanol-preferring: NRG857_07330; alcohol dehydrogenase: NRG857_17860.
(R)-S-Lactoylglutathione => (R)-Lactate. (R)-S-Lactoylglutathione + H2O <=> Glutathione + (R)-Lactate (R01736, EC 3.1.2.6). Catalysed by hydroxyacylglutathione hydrolase: NRG857_01055, NRG857_04230.
(R)-Lactaldehyde <=> Methylglyoxal. (R)-Lactaldehyde + NAD+ <=> Methylglyoxal + NADH + H+ (R02527, EC 1.1.1.79). Catalysed by glyoxylate/hydroxypyruvate reductase: NRG857_04980.
Methylglyoxal => Pyruvate. Methylglyoxal + NAD+ + H2O <=> Pyruvate + NADH + H+ (R00203, EC 1.2.1.22). Catalysed by lactaldehyde dehydrogenase / glycolaldehyde dehydrogenase: NRG857_07005.
(S)-Lactaldehyde => (S)-Lactate. (S)-Lactaldehyde + NAD+ + H2O <=> (S)-Lactate + NADH + H+ (R01446, EC 1.2.1.22). Catalysed by lactaldehyde dehydrogenase / glycolaldehyde dehydrogenase: NRG857_07005.
Methylglyoxal => (R)-Lactate. (R)-Lactate <=> Methylglyoxal + H2O (R09796, EC 4.2.1.130). Catalysed by D-lactate dehydratase / protein deglycase: NRG857_09820.
(R)-S-Lactoylglutathione <=> Methylglyoxal. (R)-S-Lactoylglutathione <=> Glutathione + Methylglyoxal (R02530, EC 4.4.1.5). Catalysed by lactoylglutathione lyase: NRG857_08275.

## Other genes on the map
NRG857_17690: 2-ketoaldonate reductase/glyoxylate reductase B [K00090; EC 1.1.1.79, 1.1.1.81, 1.1.1.215]
NRG857_06025: hypothetical protein [K29029; EC 5.3.2.2]

## Compounds on the reference map, across all species
Pyruvate; Acetyl-CoA; Acetate; Oxaloacetate; Succinate; Formate; Thiamin diphosphate; Phosphoenolpyruvate; Malonyl-CoA; Acetaldehyde; Fumarate; (S)-Malate; (S)-Lactate; Acetyl phosphate; (R)-Lactate; Acetoacetyl-CoA; (S)-Lactaldehyde; Ethanol; Methylglyoxal; (R)-Lactaldehyde; (R)-2-Hydroxybutane-1,2,4-tricarboxylate; (R)-2-Ethylmalate; alpha-Isopropylmalate; Acetylenedicarboxylate; (R)-S-Lactoylglutathione; 2-Hydroxyethylenedicarboxylate; 2-(alpha-Hydroxyethyl)thiamine diphosphate; Acetyl adenylate; 2-Propylmalate; Enzyme N6-(lipoyl)lysine; Enzyme N6-(dihydrolipoyl)lysine; [Dihydrolipoyllysine-residue acetyltransferase] S-acetyldihydrolipoyllysine

## Modules complete in this genome
Phosphate acetyltransferase-acetate kinase pathway, acetyl-CoA => acetate (M00579)
CAM (Crassulacean acid metabolism), dark (M00168)
Pyruvate oxidation, pyruvate => acetyl-CoA (M00307)

## Related pathways
Glycolysis / Gluconeogenesis; Citrate cycle (TCA cycle); Fatty acid biosynthesis; Alanine, aspartate and glutamate metabolism; Glycine, serine and threonine metabolism; Valine, leucine and isoleucine biosynthesis; Lysine biosynthesis; Glyoxylate and dicarboxylate metabolism; Propanoate metabolism; Butanoate metabolism; Nicotinate and nicotinamide metabolism
